Cardiolipin Biosynthesis CL(18:1(11Z)/20:4(5Z,8Z,11Z,14Z)/18:1(9Z)/18:0) (SMP0028721, PW029598)

Organism: Homo sapiens
Category: Metabolic

Description
Cardiolipin (CL) is an important component of the inner mitochondrial membrane where it constitutes about 20% of the total lipid composition. It is essential for the optimal function of numerous enzymes that are involved in mitochondrial energy metabolism. (Wikipedia) Cardiolipin biosynthesis occurs mainly in the mitochondria, but there also exists an alternative synthesis route for CDP-diacylglycerol that takes place in the endoplasmic reticulum. This second route may supplement this pathway. All membrane-localized enzymes are coloured dark green in the image. First, dihydroxyacetone phosphate (or glycerone phosphate) from glycolysis is used by the cytosolic enzyme glycerol-3-phosphate dehydrogenase [NAD(+)] to synthesize sn-glycerol 3-phosphate. Second, the mitochondrial outer membrane enzyme glycerol-3-phosphate acyltransferase esterifies an acyl-group to the sn-1 position of sn-glycerol 3-phosphate to form 1-acyl-sn-glycerol 3-phosphate (lysophosphatidic acid or LPA). Third, the enzyme 1-acyl-sn-glycerol-3-phosphate acyltransferase converts LPA into phosphatidic acid (PA or 1,2-diacyl-sn-glycerol 3-phosphate) by esterifying an acyl-group to the sn-2 position of the glycerol backbone. PA is then transferred to the inner mitochondrial membrane to continue cardiolipin synthesis. Fourth, magnesium-dependent phosphatidate cytidylyltransferase catalyzes the conversion of PA into CDP-diacylglycerol. Fifth, CDP-diacylglycerol--glycerol-3-phosphate 3-phosphatidyltransferase synthesizes phosphatidylglycerophosphate (PGP). Sixth, phosphatidylglycerophosphatase and protein-tyrosine phosphatase dephosphorylates PGP to form phosphatidylglycerol (PG). Last, cardiolipin synthase catalyzes the synthesis of cardiolipin by transferring a phosphatidyl group from a second CDP-diacylglycerol to PG. It requires a divalent metal cation cofactor.

Reactions
1. NADH + Dihydroxyacetone phosphate + Hydrogen Ion => NAD + Glycerol 3-phosphate; catalyst: Glycerol-3-phosphate dehydrogenase [NAD(+)], cytoplasmic (GPD1)
2. Glycerol 3-phosphate + cis-Vaccenoyl-CoA => Coenzyme A + LPA(18:1(11Z)/0:0); catalyst: Glycerol-3-phosphate acyltransferase 1, mitochondrial (GPAM)
3. Arachidonyl-CoA + LPA(18:1(11Z)/0:0) => Coenzyme A + PA(18:1(11Z)/20:4(5Z,8Z,11Z,14Z)); catalyst: 1-acyl-sn-glycerol-3-phosphate acyltransferase epsilon (AGPAT5)
4. Cytidine triphosphate + PA(18:1(11Z)/20:4(5Z,8Z,11Z,14Z)) => CDP-DG(18:1(11Z)/20:4(5Z,8Z,11Z,14Z)) + Pyrophosphate; catalyst: Phosphatidate cytidylyltransferase 2 (CDS2); EC 2.7.7.41
5. CDP-DG(18:1(11Z)/20:4(5Z,8Z,11Z,14Z)) + Glycerol 3-phosphate => Cytidine monophosphate + PGP(18:1(11Z)/20:4(5Z,8Z,11Z,14Z)); catalyst: CDP-diacylglycerol--glycerol-3-phosphate 3-phosphatidyltransferase, mitochondrial (PGS1); EC 2.7.8.5
6. Water + PGP(18:1(11Z)/20:4(5Z,8Z,11Z,14Z)) => PG(18:1(11Z)/20:4(5Z,8Z,11Z,14Z)) + Phosphate; catalyst: Phosphatidylglycerophosphatase and protein-tyrosine phosphatase 1 (PTPMT1)
7. CDP-DG(18:1(9Z)/18:0) + PG(18:1(11Z)/20:4(5Z,8Z,11Z,14Z)) => Cytidine monophosphate + CL(18:1(11Z)/20:4(5Z,8Z,11Z,14Z)/18:1(9Z)/18:0); catalyst: Cardiolipin synthase (CRLS1)

Linked pathways
Glycolysis via Dihydroxyacetone phosphate

Proteins
Phosphatidate cytidylyltransferase 2 (CDS2, O95674); Cardiolipin synthase (CRLS1, Q9UJA2); CDP-diacylglycerol--glycerol-3-phosphate 3-phosphatidyltransferase, mitochondrial (PGS1, Q32NB8); Glycerol-3-phosphate acyltransferase 1, mitochondrial (GPAM, Q9HCL2); Glycerol-3-phosphate dehydrogenase [NAD(+)], cytoplasmic (GPD1, P21695); Phosphatidylglycerophosphatase and protein-tyrosine phosphatase 1 (PTPMT1, Q8WUK0); 1-acyl-sn-glycerol-3-phosphate acyltransferase epsilon (AGPAT5, Q9NUQ2)

Metabolites
Arachidonyl-CoA; CDP-DG(18:1(11Z)/20:4(5Z,8Z,11Z,14Z)); CDP-DG(18:1(9Z)/18:0); CL(18:1(11Z)/20:4(5Z,8Z,11Z,14Z)/18:1(9Z)/18:0); Coenzyme A; Cytidine monophosphate; Cytidine triphosphate; Dihydroxyacetone phosphate; Glycerol 3-phosphate; Hydrogen Ion; LPA(18:1(11Z)/0:0); NAD; NADH; PA(18:1(11Z)/20:4(5Z,8Z,11Z,14Z)); PG(18:1(11Z)/20:4(5Z,8Z,11Z,14Z)); PGP(18:1(11Z)/20:4(5Z,8Z,11Z,14Z)); Phosphate; Pyrophosphate; Water; cis-Vaccenoyl-CoA

References
PMID 16678169, PMID 21173190, PMID 22409430, PMID 18238778, PMID 16460752, PMID 24549054, PMID 7772607, PMID 14702039, PMID 17974005